Sulfur metabolism in Aerococcus viridans CCUG4311
Subsystem of EMBL GEMs Aerococcus viridans CCUG4311, a genome-scale metabolic model of Aerococcus viridans CCUG4311. It holds 3 reactions.
The model file names no subsystems; reactions are grouped by the subsystem or pathway that their identifiers have in BiGG, VMH, KEGG or MetaCyc, so a group may be only a fragment of its pathway.

1. Metanesulfonate reductase  NADPH2, EC 1.8.2.2
   3 H2O + 3 Nicotinamide adenine dinucleotide phosphate + Methanethiol <=> 4 H+ + Methanesulfonate + 3 Nicotinamide adenine dinucleotide phosphate - reduced  (cytosol)

2. PAPSSH, EC 3.6.2.2
   H2O + 3'-Phosphoadenylyl sulfate => 2 H+ + Adenosine 3',5'-bisphosphate + Sulfate  (cytosol)

3. Sulfite reductase (menaquinol) periplasmic
   3 Menaquinol 8 [cytosol] + 2 H+ [periplasm] + Sulfite [periplasm] => 3 Menaquinone 8 [cytosol] + 3 H2O [periplasm] + Hydrogen sulfide [periplasm]